Drug metabolism - other enzymes in Staphylococcus haemolyticus
Subsystem of 1283.980 (emmamglass/PATHGENN), a genome-scale metabolic model of Staphylococcus haemolyticus. It holds 10 reactions and 9 genes.
The model file names no subsystems; reactions are grouped by the subsystem or pathway that their identifiers have in BiGG, VMH, KEGG or MetaCyc, so a group may be only a fragment of its pathway.
The model names genes by KEGG entries, such as sha:SH1308. These are probably homologs, not this organism's own genes.

- 5-Fluorouridine + ATP <=> 5-Fluorouridine monophosphate + ADP + H+ in the cytosol. ATP:5-fluorouridine 5'-phosphotransferase (EC 2.7.1.48), encoded by sha:SH1308 or dva:DAD186_15460.
- 5'-Deoxy-5-fluorocytidine + H2O + H+ <=> Doxifluridine + NH3 in the cytosol. 5'-deoxy-5-fluorocytidine aminohydrolase (EC 3.5.4.5), encoded by sha:SH1348.
- 6-Methylmercaptopurine + PRPP <=> 6-Methylthioinosine-5'-monophosphate + PPi + H+ in the cytosol. 6-Methylthiopurine 5'-Monophosphate Ribonucleotide:Diphosphate Phospho-D-Ribosyltransferase (EC 2.4.2.8), encoded by sha:SH2501.
- Mercaptopurine + PRPP <=> 6-Thioinosine 5'-monophosphate + PPi + H+ in the cytosol. 6-Thioinosine 5'-Monophosphate:Diphosphate Phospho-D-Ribosyltransferase (EC 2.4.2.8), encoded by sha:SH2501.
- 6-Thioinosine 5'-monophosphate + H2O + NAD <=> 6-Thioxanthine 5'-monophosphate + NADH + H+ in the cytosol. 6-thioinosine 5'-monophosphate:NAD+ oxidoreductase (EC 1.1.1.205), encoded by sha:SH2583.
- 6-Thioxanthine 5'-monophosphate + H2O + ATP + L-Glutamine <=> 6-Thioguanosine monophosphate + PPi + AMP + L-Glutamate + 3 H+ in the cytosol. 6-Thioxanthine 5'-Monophosphate:L-Glutamine Amido-Ligase (Amp-Forming) (EC 6.3.5.2), encoded by lsz:JCM16776_0247 or sha:SH2582.
- Thioguanine + PRPP <=> PPi + H+ + 6-Thioguanosine monophosphate in the cytosol. 6-Thioguanosine Monophosphate:Diphosphate Phospho-D-Ribosyltransferase (EC 2.4.2.8), encoded by sha:SH2501.
- Floxuridine + ATP <=> 5-Fluorodeoxyuridine monophosphate + ADP + H+ in the cytosol. ATP:5-fluorodeoxyuridine 5'-phosphotransferase (EC 2.7.1.21), encoded by sha:SH0916.
- Acetylhydrazine + Acetyl-CoA => Diacetylhydrazine + CoA in the cytosol. acetyl-CoA:acetylhydrazine N-acetyltransferase (EC 2.3.1.5), encoded by pjd:Pjdr2_3277.
- Isoniazid + Acetyl-CoA => N-Acetylisoniazid + CoA in the cytosol. acetyl-CoA: isoniazid N-acetyltransferase (EC 2.3.1.5), encoded by pjd:Pjdr2_3277.